A KEGG organism pathway
Organism: Besnoitia besnoiti (Eukaryotes > Protists > Alveolates > Apicomplexans)
Genes are placed on KEGG's reference pathway by orthology. The organism may not use every step.
Only part of this genome's gene assignments is listed here.

## Reaction sequence 1 (genes listed for only part of it)
1. alpha-D-Glucose => alpha-D-Glucose 6-phosphate. ATP + alpha-D-Glucose <=> ADP + alpha-D-Glucose 6-phosphate (R01786, EC 2.7.1.1). Catalysed by hexokinase: BESB_048730.
2. alpha-D-Glucose 6-phosphate => D-Glucose 1-phosphate. Reaction R00959.
3. D-Glucose 1-phosphate => UDP-glucose. UTP + D-Glucose 1-phosphate <=> Diphosphate + UDP-glucose (R00289, EC 2.7.7.64). Catalysed by UDP-sugar pyrophosphorylase: BESB_039100.

## Reaction sequence 2 (genes listed for only part of it)
1. D-Mannose => D-Mannose 6-phosphate. ATP + D-Mannose <=> ADP + D-Mannose 6-phosphate (R01326, EC 2.7.1.1). Catalysed by hexokinase: BESB_048730.
2. D-Mannose 6-phosphate => D-Mannose 1-phosphate. Reaction R01818.
3. D-Mannose 1-phosphate => GDP-mannose. GTP + D-Mannose 1-phosphate <=> Diphosphate + GDP-mannose (R00885, EC 2.7.7.13). Catalysed by mannose-1-phosphate guanylyltransferase: BESB_083990.

## Further reactions
  GDP-mannose => GDP-4-dehydro-6-deoxy-D-mannose. GDP-mannose <=> GDP-4-dehydro-6-deoxy-D-mannose + H2O (R00888, EC 4.2.1.47). Catalysed by GDPmannose 4,6-dehydratase: BESB_081810.
  N-Acetyl-D-glucosamine 6-phosphate <=> N-Acetyl-alpha-D-glucosamine 1-phosphate (R08193, EC 5.4.2.3). Catalysed by phosphoacetylglucosamine mutase: BESB_048000.
  D-Glucuronate 1-phosphate => UDP-glucuronate. UTP + D-Glucuronate 1-phosphate <=> Diphosphate + UDP-glucuronate (R01381, EC 2.7.7.64). Catalysed by UDP-sugar pyrophosphorylase: BESB_039100.
  beta-L-Arabinose 1-phosphate => UDP-L-arabinose. UTP + beta-L-Arabinose 1-phosphate <=> Diphosphate + UDP-L-arabinose (R03077, EC 2.7.7.64). Catalysed by UDP-sugar pyrophosphorylase: BESB_039100.
  D-Fructose => D-Fructose 6-phosphate. ATP + D-Fructose <=> ADP + D-Fructose 6-phosphate (R00760, EC 2.7.1.1). Catalysed by hexokinase: BESB_048730.
  D-Glucosamine => D-Glucosamine 6-phosphate. ATP + D-Glucosamine <=> ADP + D-Glucosamine 6-phosphate (R01961, EC 2.7.1.1). Catalysed by hexokinase: BESB_048730.
  N-Acetyl-D-galactosamine => N-Acetyl-alpha-D-galactosamine 1-phosphate. N-Acetyl-D-galactosamine + ATP <=> N-Acetyl-alpha-D-galactosamine 1-phosphate + ADP (R08967, EC 2.7.1.157). Catalysed by N-acetylgalactosamine kinase: BESB_083020.

The pathway described above: Biosynthesis of nucleotide sugars - Besnoitia besnoiti
KEGG pathway bbes01250
Class: Pathway map

## Modules complete in this genome
  UDP-Glc biosynthesis, Glc => UDP-Glc (M00549)
  GDP-Man biosynthesis, Man => GDP-Man (M01015)
  GDP-Man biosynthesis, Fru-6P => GDP-Man (M01000)
